Stilbenoid, diarylheptanoid and gingerol biosynthesis in Ralstonia solanacearum (strain GMI1000)
Subsystem of Path2Models BMID000000141032, a genome-scale metabolic model of Ralstonia solanacearum (strain GMI1000). It holds 1 reaction and 1 gene.
The model assigns no subsystems; reactions are grouped by the KEGG pathway of their KEGG reaction, so a group may be only a fragment of its pathway. Arrows are two-way because the pipeline did not curate directions.

- piceatannol ⇌ trans-resveratrol in the intracellular. R04257 (EC 1.14.-.-), encoded by RS01740.